# Cardiolipin Biosynthesis CL(i-12:0/a-17:0/i-16:0/i-12:0) (SMP0050277, PW051185)

Organism: Homo sapiens
Category: Disease

## Description
Cardiolipin (CL) is an important component of the inner mitochondrial membrane where it constitutes about 20% of the total lipid composition. It is essential for the optimal function of numerous enzymes that are involved in mitochondrial energy metabolism. (Wikipedia) Cardiolipin biosynthesis occurs mainly in the mitochondria, but there also exists an alternative synthesis route for CDP-diacylglycerol that takes place in the endoplasmic reticulum. This second route may supplement this pathway. All membrane-localized enzymes are coloured dark green in the image. First, dihydroxyacetone phosphate (or glycerone phosphate) from glycolysis is used by the cytosolic enzyme glycerol-3-phosphate dehydrogenase [NAD(+)] to synthesize sn-glycerol 3-phosphate. Second, the mitochondrial outer membrane enzyme glycerol-3-phosphate acyltransferase esterifies an acyl-group to the sn-1 position of sn-glycerol 3-phosphate to form 1-acyl-sn-glycerol 3-phosphate (lysophosphatidic acid or LPA). Third, the enzyme 1-acyl-sn-glycerol-3-phosphate acyltransferase converts LPA into phosphatidic acid (PA or 1,2-diacyl-sn-glycerol 3-phosphate) by esterifying an acyl-group to the sn-2 position of the glycerol backbone. PA is then transferred to the inner mitochondrial membrane to continue cardiolipin synthesis. Fourth, magnesium-dependent phosphatidate cytidylyltransferase catalyzes the conversion of PA into CDP-diacylglycerol. Fifth, CDP-diacylglycerol--glycerol-3-phosphate 3-phosphatidyltransferase synthesizes phosphatidylglycerophosphate (PGP). Sixth, phosphatidylglycerophosphatase and protein-tyrosine phosphatase dephosphorylates PGP to form phosphatidylglycerol (PG). Last, cardiolipin synthase catalyzes the synthesis of cardiolipin by transferring a phosphatidyl group from a second CDP-diacylglycerol to PG. It requires a divalent metal cation cofactor. Newly synthesized cardiolipins undergo remodeling, a process carried out by the enzyme tafazzin. A mutated tafazzin gene disrupts this post-synthetic remodeling and causes Barth syndrome (BTHS), an X-linked human disease (PMID: 16973164). BTHS patients seem to lack acyl specificity and consequently, many potential cardiolipin species can exist (PMID: 16226238).

## Proteins
Phosphatidate cytidylyltransferase 2 (CDS2, O95674); Cardiolipin synthase (CRLS1, Q9UJA2); CDP-diacylglycerol--glycerol-3-phosphate 3-phosphatidyltransferase, mitochondrial (PGS1, Q32NB8); Glycerol-3-phosphate acyltransferase 1, mitochondrial (GPAM, Q9HCL2); Glycerol-3-phosphate dehydrogenase [NAD(+)], cytoplasmic (GPD1, P21695); Phosphatidylglycerophosphatase and protein-tyrosine phosphatase 1 (PTPMT1, Q8WUK0); 1-acyl-sn-glycerol-3-phosphate acyltransferase epsilon (AGPAT5, Q9NUQ2)

## Metabolites
Anteisoheptadecanoyl-CoA; CDP-DG(i-12:0/a-17:0); CDP-DG(i-16:0/i-12:0); CL(i-12:0/a-17:0/i-16:0/i-12:0); Coenzyme A; Cytidine monophosphate; Cytidine triphosphate; Dihydroxyacetone phosphate; Glycerol 3-phosphate; Hydrogen Ion; Isododecanoyl-CoA; LPA(i-12:0/0:0); NAD; NADH; PA(i-12:0/a-17:0); PG(i-12:0/a-17:0); PGP(i-12:0/a-17:0); Phosphate; Pyrophosphate; Water

## Reactions
1. NADH + Dihydroxyacetone phosphate + Hydrogen Ion => NAD + Glycerol 3-phosphate; catalyst: Glycerol-3-phosphate dehydrogenase [NAD(+)], cytoplasmic (GPD1)
2. Isododecanoyl-CoA + Glycerol 3-phosphate => Coenzyme A + LPA(i-12:0/0:0); catalyst: Glycerol-3-phosphate acyltransferase 1, mitochondrial (GPAM)
3. LPA(i-12:0/0:0) + Anteisoheptadecanoyl-CoA => Coenzyme A + PA(i-12:0/a-17:0); catalyst: 1-acyl-sn-glycerol-3-phosphate acyltransferase epsilon (AGPAT5)
4. Cytidine triphosphate + PA(i-12:0/a-17:0) => CDP-DG(i-12:0/a-17:0) + Pyrophosphate; catalyst: Phosphatidate cytidylyltransferase 2 (CDS2); EC 2.7.7.41
5. CDP-DG(i-12:0/a-17:0) + Glycerol 3-phosphate => Cytidine monophosphate + PGP(i-12:0/a-17:0); catalyst: CDP-diacylglycerol--glycerol-3-phosphate 3-phosphatidyltransferase, mitochondrial (PGS1); EC 2.7.8.5
6. Water + PGP(i-12:0/a-17:0) => Phosphate + PG(i-12:0/a-17:0); catalyst: Phosphatidylglycerophosphatase and protein-tyrosine phosphatase 1 (PTPMT1)
7. CDP-DG(i-16:0/i-12:0) + PG(i-12:0/a-17:0) => Cytidine monophosphate + CL(i-12:0/a-17:0/i-16:0/i-12:0); catalyst: Cardiolipin synthase (CRLS1)

## Linked pathways
Glycolysis via Dihydroxyacetone phosphate

## References
PMID 16678169, PMID 21173190, PMID 22409430, PMID 18238778, PMID 16460752, PMID 24549054, PMID 7772607, PMID 14702039, PMID 17974005